Amino sugar and nucleotide sugar metabolism in Limosilactobacillus fermentum
Subsystem of Lactobacillus fermentum strain 311 (Tjmoutinho/Lactobacillus), a genome-scale metabolic model of Limosilactobacillus fermentum. It holds 11 reactions and 11 genes.
The model file names no subsystems; reactions are grouped by the subsystem or pathway that their identifiers have in BiGG, VMH, KEGG or MetaCyc, so a group may be only a fragment of its pathway.

reaction | equation | compartment | EC | gene rule | PMID
CDP-3,6-dideoxy-D-glucose 2-epimerase | CDPparatose <-> CDPtyvelose | cytosol | 5.1.3.10 | 1613_._166_._peg_._936 | -
UTP:alpha-D-xylose-1-phosphate uridylyltransferase | UTP + alpha-D-Xylose 1-phosphate <-> PPi + H+ + UDP-xylose | cytosol | 2.7.7.11 | 1613_._166_._peg_._1246 or 1613_._166_._peg_._1247 | -
UDP-N-acetylmuramate:NADP+ oxidoreductase | NADP + UDP-MurNAc <-> NADPH + H+ + UDP-N-acetylglucosamine enolpyruvate | cytosol | 1.1.1.158, 1.3.1.98 | 1613_._166_._peg_._322 | -
Phosphoenolpyruvate:UDP-N-acetyl-D-glucosamine 1-carboxyvinyl-transferase | UDP-N-acetylglucosamine + Phosphoenolpyruvate <-> Phosphate + UDP-N-acetylglucosamine enolpyruvate | cytosol | 2.5.1.7 | 1613_._166_._peg_._1681 or 1613_._166_._peg_._424 | -
Acetyl-CoA:D-glucosamine-1-phosphate N-acetyltransferase | Acetyl-CoA + D-Glucosamine1-phosphate -> CoA + H+ + N-Acetyl-D-glucosamine1-phosphate | cytosol | 2.3.1.157 | 1613_._166_._peg_._432 and 1613_._166_._peg_._432 | -
UTP:N-acetyl-alpha-D-glucosamine-1-phosphate uridylyltransferase | UTP + N-Acetyl-D-glucosamine1-phosphate <-> PPi + UDP-N-acetylglucosamine | cytosol | 2.7.7.23 | 1613_._166_._peg_._432 and 1613_._166_._peg_._432 | -
UDP-N-acetyl-D-glucosamine 2-epimerase | H2O + UDP-N-acetylglucosamine -> UDP + N-Acetyl-D-mannosamine | cytosol | 3.2.1.183, 5.1.3.14 | 1613_._166_._peg_._936 | -
UDP-N-acetyl-D-glucosamine 4-epimerase | UDP-N-acetylglucosamine <-> UDP-N-acetyl-D-galactosamine | cytosol | 5.1.3.2, 5.1.3.7 | 1613_._166_._peg_._1621 or 1613_._166_._peg_._635 | -
UDP-N-acetyl-D-glucosamine 2-epimerase | UDP-N-acetylglucosamine <-> UDP-N-acetyl-D-mannosamine | cytosol | 5.1.3.14 | 1613_._166_._peg_._936 | -
ATP:D-galacturonate 1-phosphotransferase | ATP + D-Galacturonate <-> ADP + H+ + D-Galacturonate 1-phosphate | cytosol | 2.7.1.44 | 1613_._166_._peg_._554 | -
D-Glucosamine 1-phosphate 1,6-phosphomutase | D-Glucosamine1-phosphate <-> D-Glucosamine phosphate | cytosol | 5.4.2.10 | 1613_._166_._peg_._319 | -